Cardiolipin Biosynthesis CL(i-12:0/20:0/i-21:0/i-21:0) (SMP0246165)

Organism: Homo sapiens
Category: Metabolite Pathway / Metabolic

Description
Cardiolipin (CL) is an important component of the inner mitochondrial membrane where it constitutes about 20% of the total lipid composition. It is essential for the optimal function of numerous enzymes that are involved in mitochondrial energy metabolism (Wikipedia). Cardiolipin biosynthesis occurs mainly in the mitochondria, but there also exists an alternative synthesis route for CDP-diacylglycerol that takes place in the endoplasmic reticulum. This second route may supplement this pathway. All membrane-localized enzymes are coloured dark green in the image. First, dihydroxyacetone phosphate (or glycerone phosphate) from glycolysis is used by the cytosolic enzyme glycerol-3-phosphate dehydrogenase [NAD(+)] to synthesize sn-glycerol 3-phosphate. Second, the mitochondrial outer membrane enzyme glycerol-3-phosphate acyltransferase esterifies an acyl-group to the sn-1 position of sn-glycerol 3-phosphate to form 1-acyl-sn-glycerol 3-phosphate (lysophosphatidic acid or LPA). Third, the enzyme 1-acyl-sn-glycerol-3-phosphate acyltransferase converts LPA into phosphatidic acid (PA or 1,2-diacyl-sn-glycerol 3-phosphate) by esterifying an acyl-group to the sn-2 position of the glycerol backbone. PA is then transferred to the inner mitochondrial membrane to continue cardiolipin synthesis. Fourth, magnesium-dependent phosphatidate cytidylyltransferase catalyzes the conversion of PA into CDP-diacylglycerol. Fifth, CDP-diacylglycerol--glycerol-3-phosphate 3-phosphatidyltransferase synthesizes phosphatidylglycerophosphate (PGP). Sixth, phosphatidylglycerophosphatase and protein-tyrosine phosphatase dephosphorylates PGP to form phosphatidylglycerol (PG). Last, cardiolipin synthase catalyzes the synthesis of cardiolipin by transferring a phosphatidyl group from a second CDP-diacylglycerol to PG. It requires a divalent metal cation cofactor.

Reactions among these elements
1. Dihydroxyacetone phosphate + NADH => Glycerol 3-phosphate + NAD; catalysed by Glycerol-3-phosphate dehydrogenase [NAD(+)], cytoplasmic (GPD1)
2. Isododecanoyl-CoA + Glycerol 3-phosphate => Coenzyme A + LysoPA(i-12:0/0:0); catalysed by Glycerol-3-phosphate acyltransferase (GPAM)

Proteins
Glycerol-3-phosphate dehydrogenase [NAD(+)], cytoplasmic (GPD1, P21695); 1-Acyl-sn-glycerol-3-phosphate acyltransferase epsilon (AGPAT5, Q9NUQ2); Phosphatidate cytidylyltransferase 2 (CDS2, O95674); CDP-diacylglycerol--glycerol-3-phosphate 3-phosphatidyltransferase, mitochondrial (PGS1, Q32NB8); Phosphatidylglycerophosphatase and protein-tyrosine phosphatase 1 (PTPMT1, Q8WUK0); Cardiolipin synthase (CRLS1, Q9UJA2); Glycerol-3-phosphate acyltransferase

Genes in the diagram
GPAM

Metabolites
CDP-DG(i-21:0/i-21:0); Coenzyme A; Cytidine monophosphate; Cytidine triphosphate; Dihydroxyacetone phosphate; Eicosanoyl-CoA; Glycerol 3-phosphate; Hydrogen Ion; Isododecanoyl-CoA; LysoPA(i-12:0/0:0); NAD; NADH; PG(16:0/16:0); Phosphate; Pyrophosphate; Water

References
PMID 16678169, PMID 21173190, PMID 22409430, PMID 16460752, PMID 24549054, PMID 7772607, PMID 14702039, PMID 17974005